One subsystem of SRR9275122.asm1 (Gibbons-Lab/2021_microbiome_course_data), a genome-scale metabolic model of an organism or community that the file does not name: 5 reactions and 6 genes.
The model file names no subsystems; reactions are grouped by the subsystem or pathway that their identifiers have in BiGG, VMH, KEGG or MetaCyc, so a group may be only a fragment of its pathway.

- ATP + CoA + Propionate (n-C3:0) → AMP + Propanoyl-CoA + Diphosphate in the cytosol. Acetyl-CoA synthase (propionate) (EC 6.2.1.17), encoded by k141_221_1 or k141_605_1. MetaNetX MNXR95222.
- CoA + Propionyladenylate ⇌ AMP + Propanoyl-CoA in the cytosol. PACPT_1, encoded by k141_221_1 or k141_360_13.
- ATP + Bicarbonate + Propanoyl-CoA → ADP + H+ + (S)-Methylmalonyl-CoA + Phosphate in the cytosol. Propionyl-CoA carboxylase (EC 6.4.1.3), encoded by k141_117_8 or k141_150_3 or k141_39_6. Rhea 23720, 23721; KEGG R01859; MetaNetX MNXR103100.
- ATP + Propionate (n-C3:0) ⇌ Propionyladenylate + Diphosphate in the cytosol. APAT_1, encoded by k141_221_1 or k141_360_13.
- CoA + (S)-Methylmalonate semialdehyde + NAD+ → CO2 + NADH + Propanoyl-CoA in the cytosol. (S)-Methylmalonate semialdehyde:NAD+ oxidoreductase (CoA-propanoylating) (EC 1.2.1.27), no gene assigned. Rhea 31047, 31048; KEGG R00935; MetaNetX MNXR101666.

Genes: k141_221_1, k141_605_1, k141_360_13, k141_117_8, k141_150_3, k141_39_6

Subsystem: Propanoate metabolism